Escherichia coli str. K-12 substr. MG1655 merged with RP_model_1_1 (brsynth/rptools): metacyc:L-phenylalanine degradation IV (mammalian, via side chain)
Organism: Escherichia coli K-12
3 reactions and 3 genes.
The model file names no subsystems; reactions are grouped by the subsystem or pathway that their identifiers have in BiGG, VMH, KEGG or MetaCyc, so a group may be only a fragment of its pathway.

1. R5EDA9634, EC 1.4.3.21, 1.4.3.22, 1.4.3.4, 1.4.3.6
   H2O + O2 + phenylethylamine => NH4(+) + H2O2 + phenylacetaldehyde  (periplasmic space)
   Genes: AMO_ECOLI

2. RB5E8DBD, EC 1.2.1.39, 1.2.1.5
   H2O + phenylacetaldehyde + NAD(+) => 2 H(+) + NADH + phenylacetate  (cytoplasm)
   Genes: FEAB_ECOLI

3. R42F7A6B0, EC 6.2.1.30
   CoA + ATP + phenylacetate => diphosphate + AMP + phenylacetyl-CoA  (cytoplasm)
   Genes: PAAK_ECOLI